# O-Antigen nucleotide sugar biosynthesis - Lachnospiraceae bacterium oral taxon 500
KEGG pathway lbw00541
Organism: Lachnospiraceae bacterium oral taxon 500 (Prokaryotes > Bacteria > Clostridia > unclassified Lachnospiraceae)
Derived from the reference map by orthology, which does not show that the pathway is active here.
Class: Metabolism > Glycan biosynthesis and metabolism

## CDP-Abe biosynthesis, Glc-1P => CDP-Abe (module M01030, partly present)
(1) D-Glucose 1-phosphate <=> CDP-glucose. CTP + D-Glucose 1-phosphate <=> Diphosphate + CDP-glucose (R00956, EC 2.7.7.33). Catalysed by glucose-1-phosphate cytidylyltransferase: rfbF (C3V36_09430).
(2) CDP-glucose => CDP-4-dehydro-6-deoxy-D-glucose. CDP-glucose <=> CDP-4-dehydro-6-deoxy-D-glucose + H2O (R02426, EC 4.2.1.45). Catalysed by CDP-glucose 4,6-dehydratase: rfbG (C3V36_09435).
(3) CDP-4-dehydro-6-deoxy-D-glucose => CDP-4-dehydro-3,6-dideoxy-D-glucose. CDP-4-dehydro-3,6-dideoxy-D-glucose + NAD+ + H2O <=> CDP-4-dehydro-6-deoxy-D-glucose + NADH + H+ (R03391, EC 1.17.1.1). Catalysed by CDP-4-dehydro-6-deoxyglucose reductase, E1: C3V36_09445. Alternatively: CDP-4-dehydro-3,6-dideoxy-D-glucose + NADP+ + H2O <=> CDP-4-dehydro-6-deoxy-D-glucose + NADPH + H+ (R03392, EC 1.17.1.1). Catalysed by CDP-4-dehydro-6-deoxyglucose reductase, E1: C3V36_09445.
(4) CDP-4-dehydro-3,6-dideoxy-D-glucose => CDP-abequose. Reaction R08711. No gene is listed for this step.

## dTDP-L-Rha biosynthesis, Glc-1P => dTDP-L-Rha (module M00793, partly present)
(1) D-Glucose 1-phosphate => dTDP-glucose. dTTP + D-Glucose 1-phosphate <=> Diphosphate + dTDP-glucose (R02328, EC 2.7.7.24). Catalysed by glucose-1-phosphate thymidylyltransferase: rfbA (C3V36_01160).
(2) dTDP-glucose => dTDP-4-oxo-6-deoxy-D-glucose. dTDP-glucose <=> dTDP-4-oxo-6-deoxy-D-glucose + H2O (R06513, EC 4.2.1.46). Catalysed by dTDP-glucose 4,6-dehydratase: rfbB (C3V36_01150), C3V36_01175.
(3) dTDP-4-oxo-6-deoxy-D-glucose <=> dTDP-4-dehydro-beta-L-rhamnose (R06514, EC 5.1.3.13). Catalysed by dTDP-4-dehydrorhamnose 3,5-epimerase: rfbC (C3V36_01180).
(4) dTDP-4-dehydro-beta-L-rhamnose => dTDP-L-rhamnose. Reaction R02777. No gene is listed for this step.

## Further reactions
GDP-4-dehydro-6-deoxy-D-mannose => GDP-4-amino-4,6-dideoxy-alpha-D-mannose. GDP-4-amino-4,6-dideoxy-alpha-D-mannose + 2-Oxoglutarate <=> GDP-4-dehydro-6-deoxy-D-mannose + L-Glutamate (R10460, EC 2.6.1.102). Catalysed by perosamine synthetase: C3V36_05565.
UDP-N-acetyl-alpha-D-glucosamine <=> UDP-N-acetyl-D-mannosamine (R00420, EC 5.1.3.14). Catalysed by UDP-N-acetylglucosamine 2-epimerase (non-hydrolysing): C3V36_01085.
N-Acetyl-alpha-D-glucosamine 1-phosphate => UDP-N-acetyl-alpha-D-glucosamine. UTP + N-Acetyl-alpha-D-glucosamine 1-phosphate <=> Diphosphate + UDP-N-acetyl-alpha-D-glucosamine (R00416, EC 2.7.7.23). Catalysed by bifunctional UDP-N-acetylglucosamine pyrophosphorylase / glucosamine-1-phosphate N-acetyltransferase: C3V36_04650.

## Other genes on the map
galE (C3V36_10245): UDP-glucose 4-epimerase GalE [K01784; EC 5.1.3.2]
glf (C3V36_01170): UDP-galactopyranose mutase [K01854; EC 5.4.99.9]
C3V36_02950: mannose-6-phosphate isomerase [K01809; EC 5.3.1.8]
C3V36_03245: mannose-6-phosphate isomerase [K01809; EC 5.3.1.8]

## Modules complete in this genome
CMP-Leg5Ac7Ac biosynthesis, UDP-BacNAc4NAc => CMP-Leg5Ac7Ac (M01011)
